One subsystem of Path2Models BMID000000142832, a genome-scale metabolic model of Cyanobacterium aponinum (strain PCC 10605): 3 reactions and 1 gene.
The model assigns no subsystems; reactions are grouped by the KEGG pathway of their KEGG reaction, so a group may be only a fragment of its pathway. Arrows are two-way because the pipeline did not curate directions.

- H2O + 2-hydroxylamino-4,6-dinitrotoluene + 2 NAD(+) <-> 2 H(+) + 2 NADH(2-) + 2,4,6-trinitrotoluene in the intracellular. R08042 (EC 1.-.-.-), encoded by Cyan10605_2569.
- 2 H(+) + 2 NADH(2-) + 2,4,6-trinitrotoluene <-> 4-hydroxylamino-2,6-dinitrotoluene + H2O + 2 NAD(+) in the intracellular. R08017 (EC 1.-.-.-), encoded by Cyan10605_2569.
- 2 H(+) + 2,4,6-trinitrotoluene + 2 NADPH <-> 4-hydroxylamino-2,6-dinitrotoluene + H2O + 2 NADP(+) in the intracellular. R08014 (EC 1.-.-.-, 1.7.1.-), encoded by Cyan10605_2569.

Subsystem: Nitrotoluene degradation